876091.0 (lanl/friendlyNets): Nicotinate and nicotinamide metabolism
Organism: uncultured Oscillibacter sp.
12 reactions and 12 genes.
The model file names no subsystems; reactions are grouped by the subsystem or pathway that their identifiers have in BiGG, VMH, KEGG or MetaCyc, so a group may be only a fragment of its pathway.

1. Nicotinamide ribonucleotide phosphohydrolase, EC 3.1.3.5
   Nicotinamide ribonucleotide + H2O => N-Ribosylnicotinamide + Phosphate  (cytosol)
   Genes: SCJ74675.1

2. N-Ribosylnicotinamide:orthophosphate ribosyltransferase, EC 2.4.2.1
   Phosphate + N-Ribosylnicotinamide <=> H+ + Nicotinamide + Ribose 1-phosphate  (cytosol)
   Genes: SCJ84583.1 or SCJ19938.1 or SCJ81849.1

3. Nicotinamide amidohydrolase, EC 3.5.1.19, 3.5.1.4
   Nicotinamide + H2O => Niacin + NH3  (cytosol)
   Genes: SCJ49864.1 or SCJ74223.1

4. nicotinic acid mononucleotide pyrophosphorylase, EC 2.4.2.11, 6.3.4.21
   H2O + ATP + PRPP + Niacin => ADP + Phosphate + PPi + H+ + Nicotinate ribonucleotide  (cytosol)
   Genes: SCJ75317.1

5. Nicotinate D-ribonucleotide phosphohydrolase, EC 3.1.3.5
   Nicotinate ribonucleotide + H2O => Nicotinate D-ribonucleoside + Phosphate  (cytosol)
   Genes: SCJ74675.1 or SCJ85750.1

6. Nicotinate D-ribonucleoside:orthophosphate ribosyltransferase, EC 2.4.2.1
   Phosphate + Nicotinate D-ribonucleoside <=> H+ + Niacin + Ribose 1-phosphate  (cytosol)
   Genes: SCJ84583.1 or SCJ19938.1 or SCJ81849.1

7. Nicotinate D-ribonucleotide:diphosphate phosphoribosyltransferase, EC 2.4.2.11
   PPi + Nicotinate ribonucleotide <=> PRPP + Niacin  (cytosol)
   Genes: SCJ75317.1

8. Nicotinamide-D-ribonucleotide amidohydrolase, EC 3.5.1.42
   H2O + Nicotinamide ribonucleotide <=> NH3 + Nicotinate ribonucleotide  (cytosol)
   Genes: SCJ86001.1

9. ATP:nicotinamide-nucleotide adenylyltransferase, EC 2.7.7.1, 2.7.7.18
   ATP + Nicotinate ribonucleotide <=> Deamido-NAD + PPi  (cytosol)
   Genes: SCJ75004.1

10. deamido-NAD+:ammonia ligase (AMP-forming), EC 6.3.1.5, 6.3.5.1
   ATP + NH3 + Deamido-NAD => NAD + PPi + AMP + 2 H+  (cytosol)
   Genes: SCJ87068.1

11. ATP:nicotinamide-nucleotide adenylyltransferase, EC 2.7.7.1, 2.7.7.18
   ATP + Nicotinamide ribonucleotide => NAD + PPi  (cytosol)
   Genes: SCJ75004.1

12. ATP:NAD+ 2'-phosphotransferase, EC 2.7.1.23
   ATP + NAD => NADP + ADP + H+  (cytosol)
   Genes: SCJ66719.1

Genes: SCJ74675.1, SCJ85750.1, SCJ86001.1, SCJ49864.1, SCJ74223.1, SCJ75004.1, SCJ84583.1, SCJ19938.1, SCJ81849.1, SCJ75317.1, SCJ66719.1, SCJ87068.1